Lysine degradation - Nostoc sp. UHCC 0870
KEGG pathway nosc00310
Organism: Nostoc sp. UHCC 0870 (Prokaryotes > Bacteria > Cyanobacteriota > Nostoc)
Genes are placed on KEGG's reference pathway by orthology. The organism may not use every step.
Only part of this genome's gene assignments is listed here.
Class: Metabolism > Amino acid metabolism

Reactions
  (S)-2-Hydroxyglutarate => 2-Oxoglutarate. (S)-2-Hydroxyglutarate + Quinone <=> 2-Oxoglutarate + Hydroquinone (R12217, EC 1.1.5.13). Catalysed by (S)-2-hydroxyglutarate dehydrogenase: lhgO (L6494_07935).
  Enzyme N6-(dihydrolipoyl)lysine => Enzyme N6-(lipoyl)lysine. Enzyme N6-(dihydrolipoyl)lysine + NAD+ <=> Enzyme N6-(lipoyl)lysine + NADH + H+ (R07618, EC 1.8.1.4). Catalysed by dihydrolipoyl dehydrogenase: lpdA (L6494_23925).
